Transport of unknown mechanism in an organism or community that the file does not name
Subsystem of SRR9206149.asm1 (Gibbons-Lab/2021_microbiome_course_data), a genome-scale metabolic model of an organism or community that the file does not name. It holds 7 reactions and 1 gene.
The model file names no subsystems; reactions are grouped by the subsystem or pathway that their identifiers have in BiGG, VMH, KEGG or MetaCyc, so a group may be only a fragment of its pathway.

- Acetamide [extracellular space] => Acetamide [cytosol]. Acetamide transport, extracellular, no gene assigned.
- 2-Aminoethylphosphonate [extracellular space] => 2-Aminoethylphosphonate [cytosol]. AM2Et, no gene assigned.
- Biotin [cytosol] <=> Biotin [extracellular space]. Release of biotin across the basolatral membrane, no gene assigned.
- 2,3-Dihydroxybenzoate [cytosol] + H+ [cytosol] => 2,3-dihydroxybenzoate [extracellular space]. DH23t, no gene assigned.
- Hydroxylamine [extracellular space] => Hydroxylamine [cytosol]. HAMt, no gene assigned.
- Isobutanol [cytosol] => Isobutanol [extracellular space]. IBTOLt, no gene assigned.
- Phosphate [cytosol] => Phosphate [extracellular space]. Inorganic phosphate exchange, diffusion, encoded by k141_25_34.